One subsystem of Path2Models BMID000000140700, a genome-scale metabolic model of Burkholderia pseudomallei (strain K96243): 22 reactions and 38 genes.
The model assigns no subsystems; reactions are grouped by the KEGG pathway of their KEGG reaction, so a group may be only a fragment of its pathway. Arrows are two-way because the pipeline did not curate directions.

1. (S)-3-Hydroxybutanoyl-CoA hydro-lyase, EC 4.2.1.-, 4.2.1.116, 4.2.1.17, 4.2.1.55
   H2O + crotonoyl-CoA(4-) <-> (S)-3-hydroxybutanoyl-CoA(4-)  (intracellular)
   Genes: BPSL0063 or BPSL0391 or BPSL3040 or MetaCyc_GJNI_4172_MONOMER or MetaCyc_GJNI_4262_MONOMER or MetaCyc_GJNI_5531_MONOMER or MetaCyc_GJNI_5610_MONOMER or MetaCyc_GJNI_426_MONOMER

2. R07833, EC 2.3.1.-
   CoA + 3-hydroxy-5- oxohexanoyl-CoA <-> acetyl-CoA(4-) + (S)-3-hydroxybutanoyl-CoA(4-)  (intracellular)
   Genes: BPSL1432 or BPSL3042 or BPSS0275

3. 4-Nitrophenyl phosphate phosphohydrolase, EC 3.1.3.1, 3.1.3.2, 3.1.3.41
   H2O + 4-nitrophenyl phosphate <-> H(+) + 4-nitrophenolate + phosphate  (intracellular)
   Genes: BPSL0360 or BPSL0361 or BPSL2018

4. Anthranilate:CoA ligase (AMP-forming), EC 6.2.1.32
   diphosphate(3-) + anthraniloyl-CoA(4-) + AMP <-> CoA + anthranilate + ATP  (intracellular)
   Genes: BPSS0481

5. Anthranilate,NADH:oxygen oxidoreductase (1,2-hydroxylating, deaminating, decarboxylating), EC 1.14.12.1
   3 H(+) + NADH(2-) + anthranilate + dioxygen <-> CO(2) + NH4(+) + catechol + NAD(+)  (intracellular)
   Genes: BPSS0894 or BPSS0906 or BPSS1885 or BPSS1886 or BPSS1887 or BPSS1888

6. Anthranilate,NADPH:oxygen oxidoreductase (1,2-hydroxylating, deaminating, decarboxylating), EC 1.14.12.1
   3 H(+) + anthranilate + dioxygen + NADPH <-> CO(2) + NH4(+) + catechol + NADP(+)  (intracellular)
   Genes: BPSS0894 or BPSS0906 or BPSS1885 or BPSS1886 or BPSS1887 or BPSS1888

7. nitrobenzene 1,2-dioxygenase, EC 1.14.-.-
   H(+) + dioxygen + nitrobenzene <-> nitrite + catechol  (intracellular)
   Genes: BPSS0023

8. aniline dioxygenase, EC 1.14.-.-
   dioxygen + aniline <-> NH4(+) + catechol  (intracellular)
   Genes: BPSS0023

9. Nitrile aminohydrolase, EC 3.5.5.1, 3.5.5.5, 3.5.5.7
   2 H2O + benzonitrile <-> NH4(+) + benzoate  (intracellular)
   Genes: BPSL2837

10. Benzaldehyde:NAD+ oxidoreductase, EC 1.17.1.4, 1.2.1.21, 1.2.1.24, 1.2.1.28, 1.2.1.29, 1.2.1.3, 1.2.1.36, 1.2.1.39, 1.2.1.5, 1.2.1.64, 1.5.1.12
   H2O + benzaldehyde + NAD(+) <-> 2 H(+) + NADH(2-) + benzoate  (intracellular)
   Genes: BPSL0843

11. Benzoyl phosphate phosphohydrolase, EC 3.6.1.7
   H2O + Benzoyl phosphate <-> 2 H(+) + benzoate + phosphate  (intracellular)
   Genes: BPSS2164

12. Acylamide aminohydrolase, EC 3.5.1.13, 3.5.1.4, 3.5.5.1
   H2O + benzamide <-> NH4(+) + benzoate  (intracellular)
   Genes: BPSL1183 or BPSS0911 or BPSS2307

13. benzaldehyde:NADP+ oxidoreductase, EC 1.2.1.28, 1.2.1.5, 1.2.1.7
   H2O + benzaldehyde + NADP(+) <-> 2 H(+) + benzoate + NADPH  (intracellular)
   Genes: BPSL0843

14. 4-hydroxybenzaldehyde:NAD+ oxidoreductase, EC 1.17.1.4, 1.2.1.28, 1.2.1.64, 1.2.1.67
   H2O + 4-hydroxybenzaldehyde + NAD(+) <-> 2 H(+) + NADH(2-) + 4-hydroxybenzoate  (intracellular)
   Genes: BPSL0843

15. 4-Hydroxybenzaldehyde:NADP+ oxidoreductase, EC 1.2.1.-, 1.2.1.64, 1.2.1.7
   H2O + NADP(+) + 4-hydroxybenzaldehyde <-> 2 H(+) + 4-hydroxybenzoate + NADPH  (intracellular)
   Genes: BPSL0843

16. R05265, EC 1.14.-.-
   3 H(+) + 2-hydroxy-4-nitrophenolate + dioxygen <-> nitrite + H2O + benzene-1,2,4-triol  (intracellular)
   Genes: BPSS0023

17. R06851, EC 1.14.13.-
   H2O + NADP(+) + benzene-1,2,4-triol <-> H(+) + hydroquinone + dioxygen + NADPH  (intracellular)
   Genes: BPSL0850 or BPSS0851 or BPSS1672 or BPSS2265

18. R07697, EC 1.14.-.-
   boric acid + phenol <-> phenylboronic acid + dioxygen  (intracellular)
   Genes: BPSS0023

19. benzoylformate carboxy-lyase (benzaldehyde-forming), EC 4.1.1.7
   H(+) + phenylglyoxylate <-> CO(2) + benzaldehyde  (intracellular)
   Genes: BPSL0842 or MetaCyc_GJNI_855_MONOMER

20. 4-Hydroxybenzoylformate carboxy-lyase, EC 4.1.1.7
   H(+) + 4-hydroxyphenylglyoxylate <-> CO(2) + 4-hydroxybenzaldehyde  (intracellular)
   Genes: BPSL0842 or MetaCyc_GJNI_855_MONOMER

21. R05420, EC 3.1.1.-, 3.1.1.92
   H2O + 4-sulfomuconolactone <-> H(+) + maleylacetate + HSO(3)(-)  (intracellular)
   Genes: BPSS1784

22. mandelate racemase, EC 5.1.2.2
   (S)-mandelate <-> (R)-mandelate  (intracellular)
   Genes: MetaCyc_GJNI_5045_MONOMER or MetaCyc_GJNI_5651_MONOMER or MetaCyc_GJNI_738_MONOMER

Subsystem: Aminobenzoate degradation